One subsystem of Result_Synechocystis_iJN678 (ankueken/SCC), a genome-scale metabolic model of Synechocystis sp. PCC 6803: 6 reactions and 7 genes.

reaction | equation | compartment | EC | gene rule | PMID
fumarase | H2O + Fumarate <-> L-Malate | cytosol | 4.2.1.2 | slr0018 | -
malate dehydrogenase | Nicotinamide adenine dinucleotide + L-Malate <-> H+ + Nicotinamide adenine dinucleotide - reduced + Oxaloacetate | cytosol | 1.1.1.37 | sll0891 | -
citrate synthase | H2O + Acetyl-CoA + Oxaloacetate -> H+ + Coenzyme A + Citrate | cytosol | 2.3.3.1 | sll0401 | -
aconitase | Citrate <-> Isocitrate | cytosol | 4.2.1.3 | slr0665 | -
isocitrate dehydrogenase (NADP) | Nicotinamide adenine dinucleotide phosphate + Isocitrate -> CO2 + Nicotinamide adenine dinucleotide phosphate - reduced + 2-Oxoglutarate | cytosol | 1.1.1.42 | slr1289 | -
succinyl-CoA synthetase (ADP-forming) | ATP + Coenzyme A + Succinate <-> ADP + Phosphate + Succinyl-CoA | cytosol | 6.2.1.5 | sll1023 and sll1557 | -

Subsystem: Citrate cycle (TCA cycle)